SRR9220721.asm1 (Gibbons-Lab/2021_microbiome_course_data): Alternate Carbon and Nitrogen source, Nucleotide Metabolism
Organism: an organism or community that the file does not name
5 reactions and 2 genes.
The model file names no subsystems; reactions are grouped by the subsystem or pathway that their identifiers have in BiGG, VMH, KEGG or MetaCyc, so a group may be only a fragment of its pathway.

1. Beta ureidopropionase (BUP)
   3-Ureidoisobutyrate + H2O + 2 H+ => L-3-Amino-isobutanoate + CO2 + Ammonium  (cytosol)

2. Urate oxidase (URO_c), EC 1.7.3.3
   H2O + O2 + Urate => 5-Hydroxyisourate + Hydrogen peroxide + H+  (cytosol)
   Genes: k141_158_5

3. Hydroxyisourate hydrolase (HIUH_c), EC 3.5.2.17
   5-Hydroxyisourate + H2O <=> 5-Hydroxy-2-oxo-4-ureido-2,5-dihydro-1H-imidazole-5-carboxylate  (cytosol)
   Genes: k141_149_36

4. 2 oxo 4 hydroxy 4 carboxy 5 ureidoimidazoline decarboxylase  alltn R producing (OHCUDC2)
   5-Hydroxy-2-oxo-4-ureido-2,5-dihydro-1H-imidazole-5-carboxylate + H+ => Allantoin + CO2  (cytosol)
   Genes: none (spontaneous)

5. Allantoin racemase (ALLTNRA)
   Allantoin (alltn__R_c) <=> Allantoin (alltn_c)  (cytosol)

Genes: k141_149_36, k141_158_5